Naphthalene degradation in an organism or community that the file does not name
Subsystem of Desulfitobacterium_0 (cgj-tang/MAMBO_MCMC_run), a genome-scale metabolic model of an organism or community that the file does not name. It holds 8 reactions and 7 genes.
The model file names no subsystems; reactions are grouped by the subsystem or pathway that their identifiers have in BiGG, VMH, KEGG or MetaCyc, so a group may be only a fragment of its pathway.

1. rxn04723, EC 1.2.1.-
   H2O + NAD + 3-Methylsalicylaldehyde ⇌ NADH + 2 H+ + 3-Methylsalicylate  (cytosol_0)
   Genes: fig|138119__SBML_DOT)SBML_DOT__peg.2808

2. rxn04712, EC 4.1.99.-
   Fumarate + 2-Methylnaphthalene → Naphthyl-2-methyl-succinic acid  (cytosol_0)
   Genes: fig|138119__SBML_DOT)SBML_DOT__peg.2775

3. 2 naphthylmethanol NAD oxidoreductase, EC 1.1.1.1
   NAD + (2-Naphthyl)methanol ⇌ NADH + H+ + 2-Naphthaldehyde  (cytosol_0)
   Genes: (fig|138119__SBML_DOT)SBML_DOT__peg.636) or (fig|138119__SBML_DOT)SBML_DOT__peg.3084) or (fig|138119__SBML_DOT)SBML_DOT__peg.703) or (fig|138119__SBML_DOT)SBML_DOT__peg.1228)

4. rxn04737, EC 1.2.1.-
   H2O + NAD + 2-Naphthaldehyde ⇌ NADH + 2 H+ + 2-Naphthoic acid  (cytosol_0)
   Genes: fig|138119__SBML_DOT)SBML_DOT__peg.2808

5. salicylaldehyde:NAD+ oxidoreductase, EC 1.2.1.-, 1.2.1.65
   H2O + NAD + Salicylaldehyde ⇌ NADH + 2 H+ + SALC  (cytosol_0)
   Genes: fig|138119__SBML_DOT)SBML_DOT__peg.2808

6. 1 hydroxymethylnaphthalene NAD oxidoreductase, EC 1.1.1.1
   NAD + 1-Naphthalenemethanol ⇌ NADH + H+ + 1-Naphthaldehyde  (cytosol_0)
   Genes: (fig|138119__SBML_DOT)SBML_DOT__peg.703) or (fig|138119__SBML_DOT)SBML_DOT__peg.3084) or (fig|138119__SBML_DOT)SBML_DOT__peg.1228) or (fig|138119__SBML_DOT)SBML_DOT__peg.636)

7. rxn04727, EC 1.2.1.-
   H2O + NAD + 1-Naphthaldehyde ⇌ NADH + 2 H+ + 1-Naphthoic acid  (cytosol_0)
   Genes: fig|138119__SBML_DOT)SBML_DOT__peg.2808

8. rxn04744, EC 1.2.1.-
   H2O + NAD + 4-Hydroxymethylsalicylaldehyde ⇌ NADH + 2 H+ + 4-Hydroxymethylsalicylate  (cytosol_0)
   Genes: fig|138119__SBML_DOT)SBML_DOT__peg.2808

Genes: fig|138119__SBML_DOT, SBML_DOT__peg.2808, SBML_DOT__peg.2775, SBML_DOT__peg.636, SBML_DOT__peg.3084, SBML_DOT__peg.703, SBML_DOT__peg.1228